ModelinRefCondition_fpram_c (bgoli/cbmpy-dev): Sulfolipid Biosynthesis
Organism: an organism or community that the file does not name
10 reactions.
The model file names no subsystems; reactions are grouped by the subsystem or pathway that their identifiers have in BiGG, VMH, KEGG or MetaCyc, so a group may be only a fragment of its pathway.

1. UDP-6-sulfo-6-deoxyglucose sulfohydrolase, EC 3.13.1.1
   H+ + UDPglucose + Sulfite → H2O + UDP-6-sulfoquinovose  (cytosol)

2. sulfoquinovosyltransferase  (n-C18_2)
   H2O + 1,2-Diacyl-sn-glycerol (dioctadec-9-12-dienoyl, n-C18_2) + UDP-6-sulfoquinovose → H+ + UDP + Sulfoquinovosyldiacylglycerol (n-C18_2)  (cytosol)

3. sulfoquinovosyltransferase  (n-C18_0)
   H2O + 1,2-Diacyl-sn-glycerol (dioctadecanoyl, n-C18_0) + UDP-6-sulfoquinovose → H+ + UDP + Sulfoquinovosyldiacylglycerol (n-C18_0)  (cytosol)

4. sulfoquinovosyltransferase  (n-C18_1)
   H2O + 1,2-Diacyl-sn-glycerol (dioctadec-9-enoyl, n-C18_1) + UDP-6-sulfoquinovose → H+ + UDP + Sulfoquinovosyldiacylglycerol (n-C18_1)  (cytosol)

5. sulfoquinovosyltransferase  (n-C18_4)
   H2O + 1,2-Diacyl-sn-glycerol (dioctadec-6-9-12-15-tetraenoyl, n-C18_4) + UDP-6-sulfoquinovose → H+ + UDP + Sulfoquinovosyldiacylglycerol (n-C18_4)  (cytosol)

6. sulfoquinovosyltransferase  (n-C18_3)
   H2O + 1,2-Diacyl-sn-glycerol (dioctadec-9-12-15-trienoyl, n-C18_3) + UDP-6-sulfoquinovose → H+ + UDP + Sulfoquinovosyldiacylglycerol (n-C18_3)  (cytosol)

7. sulfoquinovosyltransferase  (n-C16_1)
   H2O + 1,2-Diacyl-sn-glycerol (dihexadec-9-enoyl, n-C16_1) + UDP-6-sulfoquinovose → H+ + UDP + Sulfoquinovosyldiacylglycerol (n-C16_1)  (cytosol)

8. sulfoquinovosyltransferase  (n-C16_0)
   H2O + 1,2-Diacyl-sn-glycerol (dihexadecanoyl, n-C16_0) + UDP-6-sulfoquinovose → H+ + UDP + Sulfoquinovosyldiacylglycerol (n-C16_0)  (cytosol)

9. sulfoquinovosyltransferase  (n-C18_1)
   H2O + 1,2-Diacyl-sn-glycerol (dioctadec-11-enoyl, n-C18_1) + UDP-6-sulfoquinovose → H+ + UDP + Sulfoquinovosyldiacylglycerol (n-C18_1)  (cytosol)

10. sulfoquinovosyltransferase  (n-C18_3)
   H2O + 1,2-Diacyl-sn-glycerol (dioctadec-6-9-12-trienoyl, n-C18_3) + UDP-6-sulfoquinovose → H+ + UDP + Sulfoquinovosyldiacylglycerol (n-C18_3)  (cytosol)